AGORA2 Lactobacillus gasseri 224 1: Nucleotide salvage pathway
Organism: Lactobacillus gasseri 224 1
4 reactions and 6 genes.
Reactions are grouped by the subsystem they have in other AGORA2 strains.

1. Adenine Phosphoribosyltransferase (ADPT), EC 2.4.2.7, 2.4.2.8
   Adenine + 5-Phospho-alpha-D-ribose 1-diphosphate → AMP + Diphosphate  (cytoplasm)
   Genes: HMPREF9209_RS00585

2. Guanine Phosphoribosyltransferase (GUAPRT), EC 2.4.2.22, 2.4.2.7, 2.4.2.8
   Guanine + 5-Phospho-alpha-D-ribose 1-diphosphate → GMP + Diphosphate  (cytoplasm)
   Genes: HMPREF9209_RS01345 or HMPREF9209_RS01830

3. Hypoxanthine Phosphoribosyltransferase (Hypoxanthine) (HXPRT), EC 2.4.2.8
   Hypoxanthine + 5-Phospho-alpha-D-ribose 1-diphosphate → IMP + Diphosphate  (cytoplasm)
   Genes: HMPREF9209_RS01345 or HMPREF9209_RS01830

4. uracil phosphoribosyltransferase (UPPRT), EC 2.4.2.9
   5-Phospho-alpha-D-ribose 1-diphosphate + uracil → Diphosphate + UMP  (cytoplasm)
   Genes: (HMPREF9209_RS05105 or HMPREF9209_RS04180 or HMPREF9209_RS05080) and (HMPREF9209_RS05080 or HMPREF9209_RS05105)

Genes: HMPREF9209_RS00585, HMPREF9209_RS01345, HMPREF9209_RS01830, HMPREF9209_RS05105, HMPREF9209_RS04180, HMPREF9209_RS05080